One subsystem of AL3-h (cdanielmachado/yeast_36_strains), a genome-scale metabolic model of Saccharomyces cerevisiae S288C: 4 reactions and 3 genes.
The model file names no subsystems; reactions are grouped by the subsystem or pathway that their identifiers have in BiGG, VMH, KEGG or MetaCyc, so a group may be only a fragment of its pathway.

1. Fatty acid  CoA ligase  hexadecanoate, EC 6.2.1.3
   ATP + CoA + Hexadecanoate (n-C16:0) <-> AMP + Palmitoyl-CoA (n-C16:0CoA) + Diphosphate  (cytosol)
   Genes: FAA3 [YIL009W] or FAA1 [YOR317W] or FAA4 [YMR246W]

2. Fatty acid  CoA ligase  hexadecenoate
   ATP + CoA + Hexadecenoate (n-C16:1) <-> AMP + Hexadecenoyl-CoA (n-C16:1CoA) + Diphosphate  (cytosol)
   Genes: FAA3 [YIL009W] or FAA1 [YOR317W] or FAA4 [YMR246W]

3. Fatty acid  CoA ligase  octadecanoate, EC 6.2.1.3
   ATP + CoA + Octadecanoate (n-C18:0) <-> AMP + Diphosphate + Stearoyl-CoA (n-C18:0CoA)  (cytosol)
   Genes: FAA3 [YIL009W] or FAA1 [YOR317W] or FAA4 [YMR246W]

4. Fatty acid  CoA ligase  octadecenoate
   ATP + CoA + Octadecenoate (n-C18:1) <-> AMP + Octadecenoyl-CoA (n-C18:1CoA) + Diphosphate  (cytosol)
   Genes: FAA3 [YIL009W] or FAA1 [YOR317W] or FAA4 [YMR246W]

Subsystem: Fatty acid activation